KBase model GCF_001281045.1: genome-scale metabolic model of Spiroplasma cantharicola

The model has 758 reactions, 745 metabolites and 260 genes. Metabolites by compartment: cytosol 685, extracellular space 60.
The model file names no subsystems; reactions are grouped by the subsystem or pathway that their identifiers have in BiGG, VMH, KEGG or MetaCyc, so a group may be only a fragment of its pathway.

Subsystems (reactions, genes):
- Reactions with no subsystem: 166, 125
- Glycerophospholipid metabolism: 83, 8
- Exchange and demand reactions: 61, 0
- Purine metabolism: 35, 16
- Transport: 34, 11
- Pyrimidine metabolism: 27, 20
- Porphyrin and chlorophyll metabolism: 18, 2
- Transport, Inner Membrane: 17, 16
- Glycolysis / Gluconeogenesis: 16, 24
- Lipopolysaccharide biosynthesis: 16, 0
- Pantothenate and CoA biosynthesis: 13, 3
- Terpenoid backbone biosynthesis: 12, 5
- Fatty acid biosynthesis: 11, 1
- Ubiquinone and other terpenoid-quinone biosynthesis: 11, 1
- Nicotinate and nicotinamide metabolism: 10, 6
- Lipopolysaccharide Biosynthesis / Recycling: 10, 0
- Glycine, serine and threonine metabolism: 9, 3
- Riboflavin metabolism: 9, 2
- Cysteine and methionine metabolism: 7, 3
- Pentose phosphate pathway: 7, 9
- Alanine, aspartate and glutamate metabolism: 7, 1
- One carbon pool by folate: 6, 3
- Inorganic Ion Transport and Metabolism: 5, 4
- Histidine metabolism: 5, 1
- Amino sugar and nucleotide sugar metabolism: 5, 3
- Lysine biosynthesis: 5, 0
- Folate biosynthesis: 5, 1
- Arginine and proline metabolism: 4, 1
- Cofactor and Prosthetic Group Biosynthesis: 4, 1
- Oxidative Phosphorylation: 4, 2
- Starch and sucrose metabolism: 4, 8
- Thiamine metabolism: 4, 1
- Nitrogen metabolism: 4, 0
- Tyrosine metabolism: 4, 0
- Phenylalanine, tyrosine and tryptophan biosynthesis: 4, 0
- Streptomycin biosynthesis: 4, 0
- Valine, leucine and isoleucine degradation: 4, 0
- Methane metabolism: 3, 4
- Vitamin B6 metabolism: 3, 1
- Propanoate metabolism: 3, 2
- Pentose and glucuronate interconversions: 3, 1
- Tryptophan metabolism: 3, 0
- D-Arginine and D-ornithine metabolism: 3, 0
- Peptidoglycan biosynthesis: 3, 0
- Fatty Acid Degradation: 3, 0
- Synthesis and degradation of ketone bodies: 3, 0
- Citrate cycle (TCA cycle): 3, 0
- Valine, leucine and isoleucine biosynthesis: 3, 0
- Taurine and hypotaurine metabolism: 2, 2
- Fructose and mannose metabolism: 2, 4
- Carbon fixation in photosynthetic organisms: 2, 3
- Pyruvate metabolism: 2, 1
- Glutathione metabolism: 2, 3
- Alternate Carbon Metabolism: 2, 11
- Phenylpropanoid biosynthesis: 2, 0
- Ascorbate and aldarate metabolism: 2, 0
- superpathway of chorismate metabolism: 2, 0
- Benzoate degradation: 2, 0
- Caffeine metabolism: 2, 0
- D-Glutamine and D-glutamate metabolism: 2, 0
- Phenylalanine metabolism: 2, 0
- beta-Alanine metabolism: 2, 0
- Lipid A-core biosynthesis (E. coli K-12): 2, 0
- Valine, leucine, and isoleucine metabolism: 2, 0
- (aminomethyl)phosphonate degradation: 1, 1
- Transport, Vacuolar: 1, 0
- glycerol degradation I: 1, 1
- superpathway of phospholipid biosynthesis I (bacteria): 1, 2
- Galactose metabolism: 1, 3
- Lipoic acid metabolism: 1, 1
- choline-O-sulfate degradation: 1, 1
- Lysine degradation: 1, 0
- Oxidoreduction of electron transfer metabolites: 1, 1
- rubber biosynthesis: 1, 1
- ATP biosynthesis: 1, 3
- Carbohydrates and related molecules: 1, 11
- Glycerolipid metabolism: 1, 1
- Channel-type facilitator: 1, 2
- Nucleotide Metabolism: 1, 1
- sedoheptulose bisphosphate bypass: 1, 1
- Transport, periplasmatic: 1, 6
- L-lysine biosynthesis I: 1, 0
- Cell Envelope Biosynthesis: 1, 0
- hydrogen oxidation II (aerobic, NAD): 1, 0
- Threonine and Lysine Metabolism: 1, 0
- Sulfur metabolism: 1, 0
- superpathway of purines degradation in plants: 1, 0
- L-proline biosynthesis II (from arginine): 1, 0
- Fatty acid activation: 1, 0
- D-arabinose degradation II: 1, 0
- L-malate degradation I: 1, 0
- UTP and CTP dephosphorylation II: 1, 0
- Cell wall biosynthesis: 1, 0
- Transport, extracellular: 1, 0
- Nucleotides and nucleic acids: 1, 0
- Chloroalkane and chloroalkene degradation: 1, 0
- Aminobenzoate degradation: 1, 0
- Pyridoxine Metabolism: 1, 0
- D-Alanine metabolism: 1, 0
- Naphthalene degradation: 1, 0
- L-isoleucine degradation I: 1, 0
- Fatty acid synthesis: 1, 0
- Nucleotide Salvage Pathway: 1, 0
- Biosynthesis of siderophore group nonribosomal peptides: 1, 0
- superpathway of branched chain amino acid biosynthesis: 1, 0
- Teichoic acid biosynthesis: 1, 0
- Alanine and Aspartate Metabolism: 1, 0

Biomass reaction GramNegativeBiomass auto biomass: 35.5403 H2O + 40.1102 ATP + 0.00309647 NAD + 0.00309647 NADP + 0.00309647 CoA + 0.00309647 FAD + 0.00309647 Pyridoxal phosphate + 0.00309647 S-Adenosyl-L-methionine + 0.219088 L-Glutamate + 0.00309647 Heme + 0.00309647 Mn2+ + 0.50987 Glycine + 0.00309647 Zn2+ + 0.427934 L-Alanine + 0.135407 GTP + 0.285438 L-Lysine + 0.200831 L-Aspartate + 0.00309647 GSH + 0.00309647 Sulfate + 0.246697 L-Arginine + 0.0841036 CTP + 0.219088 L-Glutamine + 0.179456 L-Serine + 0.00309647 TPP + 0.00309647 Cu2+ + 0.127801 L-Methionine + 0.0908319 UTP + 0.00309647 Ca2+ + 0.0472019 L-Tryptophan + 0.154519 L-Phenylalanine + 0.120677 L-Tyrosine + 0.0761465 L-Cysteine + 0.00309647 Tetrahydrofolate + 0.00309647 Cl- + 0.375389 L-Leucine + 0.0240372 dATP + 0.00309647 Putrescine + 0.0792636 L-Histidine + 0.184355 L-Proline + 0.200831 L-Asparagine + 0.00309647 Co2+ + 0.352233 L-Valine + 0.211073 L-Threonine + 0.00309647 Calomide + 0.00309647 10-Formyltetrahydrofolate + 0.00309647 K+ + 0.00309647 Riboflavin + 0.00801241 dGTP + 0.00309647 Mg + 0.00309647 Spermidine + 0.241799 L-Isoleucine + 0.00309647 5-Methyltetrahydrofolate + 0.00801241 dCTP + 0.0240372 TTP + 0.00309647 Siroheme + 0.0250106 Bactoprenyl diphosphate + 0.00309647 Fe2+ + 0.00309647 fe3 + 0.00309647 ACP + 0.00309647 2-Demethylmenaquinone 8 + 0.0250106 core oligosaccharide lipid A + 0.00309647 Menaquinone 8 + 0.010648 phosphatidylethanolamine dioctadecanoyl + 0.010648 Phosphatidylglycerol dioctadecanoyl + 0.00309647 Ubiquinone-8 + 0.0250106 Peptidoglycan polymer (n subunits) + 0.010648 Diisoheptadecanoylphosphatidylethanolamine + 0.010648 Dianteisoheptadecanoylphosphatidylethanolamine + 0.010648 Diisoheptadecanoylphosphatidylglycerol + 0.010648 Dianteisoheptadecanoylphosphatidylglycerol + 0.010648 Stearoylcardiolipin (B. subtilis) + 0.010648 Isoheptadecanoylcardiolipin (B. subtilis) + 0.010648 Anteisoheptadecanoylcardiolipin (B. subtilis) + Protein biosynthesis + DNA replication + RNA transcription => 40 ADP + 39.9969 Phosphate + 0.484617 PPi + 40 H+ + 0.00309647 Dimethylbenzimidazole + 0.00309647 Cobinamide + Biomass + 0.00309647 apo-ACP + 0.0250106 Peptidoglycan polymer (n-1 subunits)